One subsystem of AGORA2 Actinomyces turicensis ACS 279 V Col4, a genome-scale metabolic model of Actinomyces turicensis ACS 279 V Col4, version 2.01: 8 reactions and 6 genes.

reaction | equation | compartment | EC | gene rule | PMID
Erythrose 4-phosphate dehydrogenase | D-Erythrose 4-phosphate + H2O + NAD+ ⇌ 4-Phospho-D-erythronate + 2 H+ + NADH | cytosol | 1.2.1.72 | 883077.3.855.peg | -
Erythronate 4-phosphate (4per) dehydrogenase | 4-Phospho-D-erythronate + NAD+ ⇌ H+ + NADH + 2-Oxo-3-hydroxy-4-phosphobutanoate | cytosol | 1.1.1.290 | 883077.3.1511_4.peg | -
O-Phospho-4-hydroxy-L-threonine:2-oxoglutarate aminotransferase | L-glutamate + 2-Oxo-3-hydroxy-4-phosphobutanoate ⇌ 2-Oxoglutarate + O-Phospho-4-hydroxy-L-threonine | cytosol | 2.6.1.52 | 883077.3.644.peg | -
4-Hydroxy-L-threonine synthase | H2O + O-Phospho-4-hydroxy-L-threonine → 4-Hydroxy-L-threonine + phosphate | cytosol | 4.2.3.1 | g.28017.CDS.24 | -
Pyridoxine biosynthesis glutamine amidotransferase | Glyceraldehyde 3-phosphate + L-glutamine + D-ribulose 5-phosphate(2-) → L-glutamate + 3 H2O + H+ + phosphate + Pyridoxal 5-phosphate | cytosol | 2.4.2.- | 883077.3.peg.909 | -
Pyridoxamine Kinase | ATP + Pyridoxamine → ADP + H+ + Pyridoxamine 5-phosphate | cytosol | 2.7.1.35 | g.28017.CDS.1615 | -
Pyridoxal Kinase | ATP + Pyridoxal → ADP + H+ + Pyridoxal 5-phosphate | cytosol | 2.7.1.35 | g.28017.CDS.1615 | -
Pyridoxine Kinase | ATP + Pyridoxine → ADP + H+ + Pyridoxine 5-phosphate | cytosol | 2.7.1.35 | g.28017.CDS.1615 | -

Genes: g.28017.CDS.24, 883077.3.855.peg, 883077.3.644.peg, 883077.3.1511_4.peg, 883077.3.peg.909, g.28017.CDS.1615

Subsystem: Vitamin B6 metabolism